Path2Models BMID000000142135: Lipopolysaccharide biosynthesis
Organism: Helicobacter pylori (strain 35A)
20 reactions and 17 genes.
The model assigns no subsystems; reactions are grouped by the KEGG pathway of their KEGG reaction, so a group may be only a fragment of its pathway. Arrows are two-way because the pipeline did not curate directions.

reaction | equation | compartment | EC | gene rule | PMID
UDPglucose:lipopolysaccharide glucosyltransferase | UDP + D-glucosyllipopolysaccharide ⇌ 1-acyl-sn-glycero-3-phosphoserine + UDP-D-glucose(2-) | intracellular | 2.4.1.-, 2.4.1.58 | HMPREF4655_20008 or HMPREF4655_20402 | -
D-glycero-beta-D-manno-heptose-7-phosphate aldose-ketose-isomerase | sedoheptulose 7-phosphate(2-) ⇌ D-glycero-beta-D-manno-heptose 7-phosphate | intracellular | 5.3.1.28 | HMPREF4655_20739 | -
ATP:D-glycero-beta-D-manno-heptose 7-phosphate 1-phosphotransferase | H(+) + D-glycero-beta-D-manno-heptose 1,7-bisphosphate + ADP ⇌ D-glycero-beta-D-manno-heptose 7-phosphate + ATP | intracellular | 2.7.1.167 | HMPREF4655_20738 | -
D-glycero-beta-D-manno-heptose 1,7-bisphosphate 7-phosphohydrolase | D-glycero-beta-D-manno-heptose 1,7-bisphosphate + H2O ⇌ D-glycero-beta-D-manno-heptose 1-phosphate + phosphate | intracellular | 3.1.3.82 | HMPREF4655_20736 | -
ATP:D-glycero-beta-D-manno-heptose 1-phosphate adenylyltransferase | H(+) + D-glycero-beta-D-manno-heptose 1-phosphate + ATP ⇌ diphosphate(3-) + ADP-D-glycero-D-manno-heptose(2-) | intracellular | 2.7.7.70 | HMPREF4655_20738 | -
ADP-D-glycero-D-manno-heptose 6-epimerase | ADP-D-glycero-D-manno-heptose(2-) ⇌ ADP-L-glycero-beta-D-manno-heptose | intracellular | 5.1.3.20 | HMPREF4655_20737 | -
CTP:3-deoxy-D-manno-octulosonate cytidylyltransferase | H(+) + diphosphate(3-) + CMP-3-deoxy-D-manno-octulosonate ⇌ CTP(3-) + 3-deoxy-D-manno-octulosonate | intracellular | 2.7.7.38 | HMPREF4655_20472 | -
3-Deoxy-D-manno-octulosonate-8-phosphate 8-phosphohydrolase | phosphate + 3-deoxy-D-manno-octulosonate ⇌ 8-phosphonato-3-deoxy-D-manno-oct-2-ulosonate(3-) + H2O | intracellular | 3.1.3.45 | HMPREF4655_20191 | -
phosphoenolpyruvate:D-arabinose-5-phosphate C-(1-carboxyvinyl)transferase (phosphate-hydrolysing, 2-carboxy-2-oxoethyl-forming) | D-arabinose 5-phosphate + H2O + phosphoenolpyruvate ⇌ 8-phosphonato-3-deoxy-D-manno-oct-2-ulosonate(3-) + phosphate | intracellular | 2.5.1.55, 4.1.2.16 | HMPREF4655_20209 | -
R05146 | (KDO)2-(lauroyl)-lipid IVA + holo-[acyl-carrier protein] ⇌ a dodecanoyl-[acp] + (KDO)2-lipid IVA | intracellular | 2.3.1.- | HMPREF4655_20522 | -
CMP-3-deoxy-D-manno-oct-2-ulosonate:(KDO)-lipid IVA 3-deoxy-D-manno-oct-2-ulosonate transferase | H(+) + CMP + (KDO)2-lipid IVA ⇌ (KDO)-lipid IVA + CMP-3-deoxy-D-manno-octulosonate | intracellular | 2.4.99.13 | HMPREF4655_21190 | -
CMP-3-deoxy-D-manno-oct-2-ulosonate:lipid IVA 3-deoxy-D-manno-oct-2-ulosonate transferase | H(+) + (KDO)-lipid IVA + CMP ⇌ lipid IVA(4-) + CMP-3-deoxy-D-manno-octulosonate | intracellular | 2.4.99.12 | HMPREF4655_21190 | -
ATP:2,3,2',3'-tetrakis(3-hydroxytetradecanoyl)-D-glucosaminyl-beta-D-1,6-glucosaminyl-alpha-phosphate 4-O'-phosphotransferase | H(+) + lipid IVA(4-) + ADP ⇌ lipid A disaccharide + ATP | intracellular | 2.7.1.130 | HMPREF4655_20571 | -
UDP-2,3-bis(3-hydroxytetradecanoyl)glucosamine:2,3-bis-(3-hydroxytetradecanoyl)-alpha-D-glucosaminyl-1-phosphate 2,3-bis(3-hydroxytetradecanoyl)-glucosaminyltransferase | H(+) + lipid A disaccharide + UDP ⇌ UDP-2,3-bis(3-hydroxytetradecanoyl)-D-glucosamine(2-) + lipid X(2-) | intracellular | 2.4.1.182 | HMPREF4655_20729 | -
UDP-2,3-bis[(3R)-3-hydroxymyristoyl]-alpha-D-glucosamine 2,3-bis[(3R)-3-hydroxymyristoyl]-beta-D-glucosaminyl 1-phosphate phosphohydrolase | 2 H(+) + lipid X(2-) + UMP(2-) ⇌ UDP-2,3-bis(3-hydroxytetradecanoyl)-D-glucosamine(2-) + H2O | intracellular | 3.6.1.54 | HMPREF4655_21250 | -
(3R)-3-hydroxymyristoyl-[acyl-carrier protein]:UDP-3-O-[(3R)-3-hydroxymyristoyl]-alpha-D-glucosamine N-acetyltransferase | UDP-2,3-bis(3-hydroxytetradecanoyl)-D-glucosamine(2-) + holo-[acyl-carrier protein] ⇌ (3R)-3-Hydroxytetradecanoyl-[acyl-carrier protein] + UDP-3-O-[(3R)-3-hydroxytetradecanoyl]-D-glucosamine(1-) | intracellular | 2.3.1.191 | HMPREF4655_20436 | -
(R)-3-Hydroxytetradecanoly-[acyl-carrier-protein]:UDP-N-acetyl-glucosamine 3-O-(3-hydroxytetradecanoyl)transferase | UDP-3-O-[(3R)-3-hydroxytetradecanoyl]-N-acetyl-alpha-D-glucosamine + holo-[acyl-carrier protein] ⇌ (3R)-3-Hydroxytetradecanoyl-[acyl-carrier protein] + UDP-N-acetyl-alpha-D-glucosamine(2-) | intracellular | 2.3.1.129 | HMPREF4655_20238 | -
UDP-3-O-[(3R)-3-hydroxymyristoyl]-N-acetylglucosamine amidohydrolase | H2O + UDP-3-O-[(3R)-3-hydroxytetradecanoyl]-N-acetyl-alpha-D-glucosamine ⇌ UDP-3-O-[(3R)-3-hydroxytetradecanoyl]-D-glucosamine(1-) + acetate | intracellular | 3.5.1.108 | HMPREF4655_20639 | -
D-glycero-alpha-D-manno-heptose 1,7-bisphosphate 7-phosphohydrolase | H2O + D-glycero-alpha-D-manno-heptose 1,7-bisphosphate ⇌ D-glycero-alpha-D-manno-heptose 1-phosphate + phosphate | intracellular | 3.1.3.83 | HMPREF4655_20736 | -
D-glycero-alpha-D-manno-heptose 7-phosphate aldose-ketose-isomerase | sedoheptulose 7-phosphate(2-) ⇌ D-glycero-alpha-D-manno-heptose 7-phosphate | intracellular | 5.3.1.28 | HMPREF4655_20739 | -